Pathway: Metabolic pathways - Xanthomonas citri subsp. citri 306 (part 6 of 8)
KEGG pathway xct01100
Organism: Xanthomonas citri subsp. citri 306 (Prokaryotes > Bacteria > other Gammaproteobacteria > Xanthomonas)
Derived from the reference map by orthology, which does not show that the pathway is active here.

Further reactions:
3-Oxopropanoate <=> beta-Alanine. L-Alanine + 3-Oxopropanoate <=> Pyruvate + beta-Alanine (R00907, EC 2.6.1.18). Catalysed by beta-alanine--pyruvate transaminase: J151_02665.
Propanoyl-CoA <=> 2-Methylacetoacetyl-CoA. Propanoyl-CoA + Acetyl-CoA <=> CoA + 2-Methylacetoacetyl-CoA (R00927, EC 2.3.1.16). Catalysed by acetyl-CoA acyltransferase: J151_02171.
Propanoyl-CoA <=> Enzyme N6-(S-propyldihydrolipoyl)lysine. Propanoyl-CoA + Enzyme N6-(dihydrolipoyl)lysine <=> CoA + Enzyme N6-(S-propyldihydrolipoyl)lysine (R10998, EC 2.3.1.168). Catalysed by 2-oxoisovalerate dehydrogenase E2 component (dihydrolipoyl transacylase): J151_00567.
L-Glutamate <=> L-Glutamine. L-Glutamine + H2O <=> L-Glutamate + Ammonia (R00256, EC 6.3.5.5). Catalysed by carbamoyl-phosphate synthase large subunit: J151_02019; carbamoyl-phosphate synthase small subunit: J151_02017.
2-Oxoglutaramate <=> 2-Oxoglutarate. 2-Oxoglutaramate + H2O <=> 2-Oxoglutarate + Ammonia (R00269, EC 3.5.1.3). Catalysed by omega-amidase: J151_02494.
2-Oxoglutarate <=> L-Glutamate. 2 L-Glutamate + NADP+ <=> L-Glutamine + 2-Oxoglutarate + NADPH + H+ (R00114, EC 1.4.1.13). Catalysed by glutamate synthase (NADPH) large chain: J151_00146; glutamate synthase (NADPH) small chain: J151_00145.
L-Glutamate <=> (S)-1-Pyrroline-5-carboxylate. (S)-1-Pyrroline-5-carboxylate + NAD+ + 2 H2O <=> L-Glutamate + NADH + H+ (R00707, EC 1.2.1.88). Catalysed by RHH-type transcriptional regulator, proline utilization regulon repressor / proline dehydrogenase / delta 1-pyrroline-5-carboxylate dehydrogenase: J151_04068.
2-Oxoglutarate <=> L-Glutamate. L-Glutamate + NAD+ + H2O <=> 2-Oxoglutarate + Ammonia + NADH + H+ (R00243, EC 1.4.1.2). Catalysed by glutamate dehydrogenase: J151_02671.
Glyoxylate <=> Glycolate. Glycolate + NADP+ <=> Glyoxylate + NADPH + H+ (R00465, EC 1.1.1.79). Catalysed by glyoxylate/hydroxypyruvate/2-ketogluconate reductase: J151_02906.
L-erythro-4-Hydroxyglutamate <=> L-1-Pyrroline-3-hydroxy-5-carboxylate. L-1-Pyrroline-3-hydroxy-5-carboxylate + NAD+ + 2 H2O <=> L-erythro-4-Hydroxyglutamate + NADH + H+ (R04444, EC 1.2.1.88). Catalysed by RHH-type transcriptional regulator, proline utilization regulon repressor / proline dehydrogenase / delta 1-pyrroline-5-carboxylate dehydrogenase: J151_04068.
L-erythro-4-Hydroxyglutamate <=> L-1-Pyrroline-3-hydroxy-5-carboxylate. L-1-Pyrroline-3-hydroxy-5-carboxylate + NADP+ + 2 H2O <=> L-erythro-4-Hydroxyglutamate + NADPH + H+ (R04445, EC 1.2.1.88). Catalysed by RHH-type transcriptional regulator, proline utilization regulon repressor / proline dehydrogenase / delta 1-pyrroline-5-carboxylate dehydrogenase: J151_04068.
L-erythro-4-Hydroxyglutamate <=> L-4-Hydroxyglutamate semialdehyde. L-erythro-4-Hydroxyglutamate + NADH + H+ <=> L-4-Hydroxyglutamate semialdehyde + NAD+ + H2O (R05051, EC 1.2.1.88). Catalysed by RHH-type transcriptional regulator, proline utilization regulon repressor / proline dehydrogenase / delta 1-pyrroline-5-carboxylate dehydrogenase: J151_04068.
Pyridoxine <=> Pyridoxine phosphate. ATP + Pyridoxine <=> ADP + Pyridoxine phosphate (R01909, EC 2.7.1.35). Catalysed by pyridoxine kinase: J151_01675.
Glycine <=> L-Threonine. L-Threonine <=> Glycine + Acetaldehyde (R00751, EC 4.1.2.48). Catalysed by threonine aldolase: J151_00600.
L-Threonine <=> L-2-Amino-3-oxobutanoic acid. L-Threonine + NAD+ <=> L-2-Amino-3-oxobutanoic acid + NADH + H+ (R01465, EC 1.1.1.103). Catalysed by threonine 3-dehydrogenase: J151_01148.
Acetate <=> Acetyl adenylate. ATP + Acetate <=> Diphosphate + Acetyl adenylate (R00316, EC 6.2.1.1). Catalysed by acetyl-CoA synthetase: J151_04359.
Acetyl adenylate <=> Acetyl-CoA. Acetyl adenylate + CoA <=> AMP + Acetyl-CoA (R00236, EC 6.2.1.1). Catalysed by acetyl-CoA synthetase: J151_04359.
Acetaldehyde <=> Acetate. Acetaldehyde + NAD+ + H2O <=> Acetate + NADH + H+ (R00710, EC 1.2.1.3). Catalysed by aldehyde dehydrogenase (NAD+): J151_01009, J151_04420.
Acetaldehyde <=> Acetate. Acetaldehyde + NADP+ + H2O <=> Acetate + NADPH + H+ (R00711, EC 1.2.1.-). Catalysed by aldehyde dehydrogenase: J151_00243.
Acetyl phosphate <=> Acetate. Acetyl phosphate + H2O <=> Acetate + Orthophosphate (R00317, EC 3.6.1.7). Catalysed by acylphosphatase: J151_01065.
Pyruvate <=> Acetyl-CoA. Pyruvate + CoA + NAD+ <=> Acetyl-CoA + CO2 + NADH + H+ (R00209, EC 1.2.1.104). Catalysed by pyruvate dehydrogenase E1 component: J151_00698; dihydrolipoyl dehydrogenase: J151_01685, J151_03844; pyruvate dehydrogenase E2 component (dihydrolipoyllysine-residue acetyltransferase): J151_03846.
Pyruvate <=> L-Cysteine. L-Cysteine + H2O <=> Hydrogen sulfide + Pyruvate + Ammonia (R00782, EC 4.4.1.1, 4.4.1.28). Catalysed by cystathionine gamma-lyase: J151_03788; L-cysteine desulfidase: J151_03813.
L-Cystine <=> Thiocysteine. L-Cystine + H2O <=> Pyruvate + Ammonia + Thiocysteine (R02408, EC 4.4.1.1). Catalysed by cystathionine gamma-lyase: J151_03788.
D-Alanine <=> D-Alanyl-D-alanine. ATP + 2 D-Alanine <=> ADP + Orthophosphate + D-Alanyl-D-alanine (R01150, EC 6.3.2.4). Catalysed by D-alanine-D-alanine ligase: J151_00906.
Pyruvate <=> Mercaptopyruvate. Mercaptopyruvate + Thioredoxin <=> Hydrogen sulfide + Pyruvate + Thioredoxin disulfide (R03105, EC 2.8.1.2). Catalysed by thiosulfate/3-mercaptopyruvate sulfurtransferase: J151_01739.
L-Cysteine <=> D-Cysteine (R00903, EC 5.1.1.10). Catalysed by amino-acid racemase: J151_01958.
Pyruvate <=> Acetate. Pyruvate + Ubiquinone + H2O <=> Acetate + Ubiquinol + CO2 (R03145, EC 1.2.5.1). Catalysed by pyruvate dehydrogenase (quinone): J151_00341.
Phosphoenolpyruvate <=> Pyruvate. Nucleoside triphosphate + Pyruvate <=> NDP + Phosphoenolpyruvate (R02320, EC 2.7.1.40). Catalysed by pyruvate kinase: J151_03529.
2-Oxoglutarate <=> Succinyl-CoA. 2-Oxoglutarate + CoA + NAD+ <=> Succinyl-CoA + CO2 + NADH + H+ (R08549, EC 1.2.1.105). Catalysed by 2-oxoglutarate dehydrogenase E1 component: J151_01687; dihydrolipoyl dehydrogenase: J151_01685, J151_03844; 2-oxoglutarate dehydrogenase E2 component (dihydrolipoamide succinyltransferase): J151_01686.
L-Glutamine <=> D-Glutamine (R00579, EC 5.1.1.10). Catalysed by amino-acid racemase: J151_01958.
5'-Methylthioadenosine <=> 5'-S-Methyl-5'-thioinosine. 5'-Methylthioadenosine + H2O <=> 5'-S-Methyl-5'-thioinosine + Ammonia (R09660, EC 3.5.4.31). Catalysed by 5-methylthioadenosine/S-adenosylhomocysteine deaminase: J151_02550.
5'-S-Methyl-5'-thioinosine <=> S-Methyl-5-thio-D-ribose 1-phosphate. 5'-S-Methyl-5'-thioinosine + Orthophosphate <=> Hypoxanthine + S-Methyl-5-thio-D-ribose 1-phosphate (R09668, EC 2.4.2.44). Catalysed by 5'-methylthioinosine phosphorylase: J151_01480.
Succinate semialdehyde <=> 2,4-Dihydroxyhept-2-enedioate. Succinate semialdehyde + Pyruvate <=> 2,4-Dihydroxyhept-2-enedioate (R01647, EC 4.1.2.52). Catalysed by 4-hydroxy-2-oxoheptanedioate aldolase: J151_03357.
2-Methylprop-2-enoyl-CoA <=> (S)-3-Hydroxyisobutyryl-CoA. 2-Methylprop-2-enoyl-CoA + H2O <=> (S)-3-Hydroxyisobutyryl-CoA (R04224, EC 4.2.1.17). Catalysed by 3-hydroxyacyl-CoA dehydrogenase / enoyl-CoA hydratase / 3-hydroxybutyryl-CoA epimerase: J151_01462.
(S)-3-Hydroxyisobutyrate <=> (S)-Methylmalonate semialdehyde. (S)-3-Hydroxyisobutyrate + NAD+ <=> (S)-Methylmalonate semialdehyde + NADH + H+ (R05066, EC 1.1.1.31). Catalysed by 3-hydroxyisobutyrate dehydrogenase: J151_01460, J151_02446.
(S)-Methylmalonate semialdehyde <=> Propanoyl-CoA. (S)-Methylmalonate semialdehyde + CoA + NAD+ <=> Propanoyl-CoA + CO2 + NADH + H+ (R00935, EC 1.2.1.27). Catalysed by malonate-semialdehyde dehydrogenase (acetylating) / methylmalonate-semialdehyde dehydrogenase: J151_01456.
(S)-Methylmalonate semialdehyde <=> Methylmalonate. (S)-Methylmalonate semialdehyde + NAD+ + H2O <=> Methylmalonate + NADH + H+ (R03869, EC 1.2.1.3). Catalysed by aldehyde dehydrogenase (NAD+): J151_01009, J151_04420.
(S)-Methylmalonate semialdehyde <=> L-3-Aminoisobutanoate. L-Alanine + (S)-Methylmalonate semialdehyde <=> Pyruvate + L-3-Aminoisobutanoate (R04187, EC 2.6.1.18). Catalysed by beta-alanine--pyruvate transaminase: J151_02665.
2-Methylpropanoyl-CoA <=> [Dihydrolipoyllysine-residue (2-methylpropanoyl)transferase] S-(2-methylpropanoyl)dihydrolipoyllysine. 2-Methylpropanoyl-CoA + Enzyme N6-(dihydrolipoyl)lysine <=> CoA + [Dihydrolipoyllysine-residue (2-methylpropanoyl)transferase] S-(2-methylpropanoyl)dihydrolipoyllysine (R02662, EC 2.3.1.168). Catalysed by 2-oxoisovalerate dehydrogenase E2 component (dihydrolipoyl transacylase): J151_00567.
D-Phenylalanine <=> Phenylpyruvate. D-Phenylalanine + H2O + Quinone <=> Phenylpyruvate + Ammonia + Hydroquinone (R01374, EC 1.4.5.1). Catalysed by D-amino-acid dehydrogenase: J151_02933, J151_03873.
Phenylpyruvate <=> 2-Hydroxyphenylacetate. Phenylpyruvate + Oxygen <=> 2-Hydroxyphenylacetate + CO2 (R01372, EC 1.13.11.27). Catalysed by 4-hydroxyphenylpyruvate dioxygenase: J151_00576.
3-Fumarylpyruvate <=> Fumarate + Pyruvate. 3-Fumarylpyruvate + H2O <=> Fumarate + Pyruvate (R01085, EC 3.7.1.20). Catalysed by fumarylpyruvate hydrolase: J151_03491.
L-Phenylalanine <=> 2-Phenylacetamide. L-Phenylalanine + Oxygen <=> 2-Phenylacetamide + CO2 (R00698, EC 1.11.1.21). Catalysed by catalase-peroxidase: J151_01443.
L-Phenylalanine <=> L-Tyrosine. Tetrahydrobiopterin + L-Phenylalanine + Oxygen <=> Dihydrobiopterin + L-Tyrosine + H2O (R01795, EC 1.14.16.1). Catalysed by phenylalanine-4-hydroxylase: J151_00290.
Mandelonitrile <=> Prunasin. Prunasin + H2O <=> Mandelonitrile + D-Glucose (R02558, EC 3.2.1.21). Catalysed by beta-glucosidase: J151_01595, J151_01949, J151_03262, J151_04048, J151_04414.
Prunasin <=> Amygdalin. Prunasin + D-Glucose <=> Amygdalin + H2O (R02985, EC 3.2.1.21). Catalysed by beta-glucosidase: J151_01595, J151_01949, J151_03262, J151_04048, J151_04414.
Quercetin <=> Isoquercitrin. Isoquercitrin + H2O <=> Quercetin + beta-D-Glucose (R13065, EC 3.2.1.21). Catalysed by beta-glucosidase: J151_01595, J151_01949, J151_03262, J151_04048, J151_04414.
Feruloyl-CoA <=> 4-Hydroxy-3-methoxyphenyl-beta-hydroxypropanoyl-CoA. Feruloyl-CoA + H2O <=> 4-Hydroxy-3-methoxyphenyl-beta-hydroxypropanoyl-CoA (R05772, EC 4.1.2.61). Catalysed by feruloyl-CoA hydratase/lyase: J151_01010.
4-Hydroxy-3-methoxyphenyl-beta-hydroxypropanoyl-CoA <=> 4-Hydroxy-3-methoxy-benzaldehyde. 4-Hydroxy-3-methoxyphenyl-beta-hydroxypropanoyl-CoA <=> 4-Hydroxy-3-methoxy-benzaldehyde + Acetyl-CoA (R05773, EC 4.1.2.61). Catalysed by feruloyl-CoA hydratase/lyase: J151_01010.
Ferulate <=> Feruloyl-CoA. Ferulate + CoA + ATP <=> Feruloyl-CoA + Products of ATP breakdown (R05744, EC 6.2.1.34). Catalysed by trans-feruloyl-CoA synthase: J151_01008.
4-Coumaryl alcohol <=> p-Hydroxyphenyl lignin (R04007, EC 1.11.1.21). Catalysed by catalase-peroxidase: J151_01443.
Coniferyl alcohol <=> Guaiacyl lignin (R02596, EC 1.11.1.21). Catalysed by catalase-peroxidase: J151_01443.
Sinapyl alcohol <=> Syringyl lignin (R03919, EC 1.11.1.21). Catalysed by catalase-peroxidase: J151_01443.
Itaconate <=> Itaconyl-CoA. ATP + Itaconate + CoA <=> ADP + Orthophosphate + Itaconyl-CoA (R02404, EC 6.2.1.5). Catalysed by succinyl-CoA synthetase alpha subunit: J151_03421; succinyl-CoA synthetase beta subunit: J151_03422.
D-Fructose 6-phosphate <=> D-Fructose 1,6-bisphosphate. Diphosphate + D-Fructose 6-phosphate <=> Orthophosphate + D-Fructose 1,6-bisphosphate (R00764, EC 2.7.1.90). Catalysed by ATP-dependent phosphofructokinase / diphosphate-dependent phosphofructokinase: J151_03622.
GTP <=> GMP. GTP + H2O <=> GMP + Diphosphate (R00426, EC 3.6.1.9). Catalysed by nucleoside triphosphate diphosphatase: J151_03251.
GTP <=> Guanosine 3'-diphosphate 5'-triphosphate. ATP + GTP <=> AMP + Guanosine 3'-diphosphate 5'-triphosphate (R00429, EC 2.7.6.5). Catalysed by GTP pyrophosphokinase: J151_03295; GTP diphosphokinase / guanosine-3',5'-bis(diphosphate) 3'-diphosphatase: J151_03578.
Guanosine 3'-diphosphate 5'-triphosphate <=> Guanosine 3',5'-bis(diphosphate). Guanosine 3'-diphosphate 5'-triphosphate + H2O <=> Guanosine 3',5'-bis(diphosphate) + Orthophosphate (R03409, EC 3.6.1.11, 3.6.1.40). Catalysed by exopolyphosphatase / guanosine-5'-triphosphate,3'-diphosphate pyrophosphatase: J151_01166.
Guanosine 3',5'-bis(diphosphate) <=> GDP. Guanosine 3',5'-bis(diphosphate) + H2O <=> GDP + Diphosphate (R00336, EC 3.1.7.2). Catalysed by GTP diphosphokinase / guanosine-3',5'-bis(diphosphate) 3'-diphosphatase: J151_03578.
GDP <=> GTP. GTP + Pyruvate <=> GDP + Phosphoenolpyruvate (R00430, EC 2.7.1.40). Catalysed by pyruvate kinase: J151_03529.
Guanine <=> GMP. GMP + Diphosphate <=> Guanine + 5-Phospho-alpha-D-ribose 1-diphosphate (R01229, EC 2.4.2.8). Catalysed by hypoxanthine phosphoribosyltransferase: J151_01479.
Xanthine <=> Xanthosine 5'-phosphate. Xanthosine 5'-phosphate + Diphosphate <=> Xanthine + 5-Phospho-alpha-D-ribose 1-diphosphate (R02142, EC 2.4.2.8). Catalysed by hypoxanthine phosphoribosyltransferase: J151_01479.
Xanthosine 5'-phosphate <=> Xanthosine. Xanthosine 5'-phosphate + H2O <=> Xanthosine + Orthophosphate (R02719, EC 3.1.3.5). Catalysed by 5'-nucleotidase: J151_01748; 5'/3'-nucleotidase: J151_01879.
dGTP <=> dGMP. dGTP + H2O <=> dGMP + Diphosphate (R01855, EC 3.6.1.-). Catalysed by XTP/dITP diphosphohydrolase: J151_03584.
Deoxyguanosine <=> dGMP. dGMP + H2O <=> Deoxyguanosine + Orthophosphate (R01968, EC 3.1.3.5). Catalysed by 5'-nucleotidase: J151_01748; 5'/3'-nucleotidase: J151_01879.
Dihydrofolate <=> Folate. Dihydrofolate + NAD+ <=> Folate + NADH + H+ (R02235, EC 1.5.1.3). Catalysed by dihydrofolate reductase: J151_00971.
Folate <=> Tetrahydrofolate. Tetrahydrofolate + 2 NAD+ <=> Folate + 2 NADH + 2 H+ (R00937, EC 1.5.1.3). Catalysed by dihydrofolate reductase: J151_00971.
Tetrahydrofolate <=> 10-Formyltetrahydrofolate. 10-Formyltetrahydrofolate + H2O <=> Formate + Tetrahydrofolate (R00944, EC 3.5.1.10). Catalysed by formyltetrahydrofolate deformylase: J151_00443.
Folinic acid <=> 5,10-Methenyltetrahydrofolate. ATP + Folinic acid + H+ <=> ADP + Orthophosphate + 5,10-Methenyltetrahydrofolate (R02301, EC 6.3.3.2). Catalysed by 5-formyltetrahydrofolate cyclo-ligase: J151_03595.
Tetrahydrofolate <=> 10-Formyltetrahydrofolate. L-Methionyl-tRNA + 10-Formyltetrahydrofolate <=> Tetrahydrofolate + N-Formylmethionyl-tRNA (R03940, EC 2.1.2.9). Catalysed by methionyl-tRNA formyltransferase: J151_03978.
Tetrahydrofolate <=> 5,10-Methenyltetrahydrofolate. 5'-Phosphoribosylglycinamide + 5,10-Methenyltetrahydrofolate + H2O <=> 5'-Phosphoribosyl-N-formylglycinamide + Tetrahydrofolate (R04326, EC 2.1.2.2). Catalysed by phosphoribosylglycinamide formyltransferase 1: J151_03146.
Folate <=> Tetrahydrofolate. Tetrahydrofolate + 2 NADP+ <=> Folate + 2 NADPH + 2 H+ (R00940, EC 1.5.1.3). Catalysed by dihydrofolate reductase: J151_00971.
Dihydrofolate <=> Folate. Dihydrofolate + NADP+ <=> Folate + NADPH + H+ (R02236, EC 1.5.1.3). Catalysed by dihydrofolate reductase: J151_00971.
Thiosulfate <=> Sulfite. Thiosulfate + Cyanide ion <=> Sulfite + Thiocyanate (R01931, EC 2.8.1.1). Catalysed by thiosulfate/3-mercaptopyruvate sulfurtransferase: J151_01739.
P1,P4-Bis(5'-adenosyl)tetraphosphate <=> ADP. P1,P4-Bis(5'-adenosyl)tetraphosphate + H2O <=> 2 ADP (R00125, EC 3.6.1.41). Catalysed by bis(5'-nucleosyl)-tetraphosphatase (symmetrical): J151_00988.
AMP <=> Adenine. AMP + H2O <=> Adenine + D-Ribose 5-phosphate (R00182, EC 3.2.2.4). Catalysed by pyrimidine/purine-5'-nucleotide nucleosidase: J151_02852.
AMP <=> Adenosine. ATP + Adenosine <=> ADP + AMP (R00185, EC 2.7.1.20). Catalysed by adenosine kinase: J151_00776.
Adenosine <=> Adenine. Adenosine + Orthophosphate <=> Adenine + alpha-D-Ribose 1-phosphate (R01561, EC 2.4.2.1). Catalysed by purine-nucleoside/S-methyl-5'-thioadenosine phosphorylase / adenosine deaminase: J151_03401.
AMP <=> Adenine. AMP + Diphosphate <=> Adenine + 5-Phospho-alpha-D-ribose 1-diphosphate (R00190, EC 2.4.2.7). Catalysed by adenine phosphoribosyltransferase: J151_02563.
ATP <=> AMP. ATP + H2O <=> AMP + Diphosphate (R00087, EC 3.6.1.9). Catalysed by nucleoside triphosphate diphosphatase: J151_03251.
dATP <=> dADP. dATP + Pyruvate <=> dADP + Phosphoenolpyruvate (R01138, EC 2.7.1.40). Catalysed by pyruvate kinase: J151_03529.
dADP <=> dAMP. ATP + dAMP <=> ADP + dADP (R01547, EC 2.7.4.3). Catalysed by adenylate kinase: J151_03621.
dAMP <=> Deoxyadenosine. dAMP + H2O <=> Deoxyadenosine + Orthophosphate (R02088, EC 3.1.3.5). Catalysed by 5'-nucleotidase: J151_01748; 5'/3'-nucleotidase: J151_01879.
Deoxyadenosine <=> Deoxyinosine. Deoxyadenosine + H2O <=> Deoxyinosine + Ammonia (R02556, EC 3.5.4.4). Catalysed by adenosine deaminase: J151_00427.
Methanesulfonic acid <=> Sulfite. Methanesulfonic acid + Reduced FMN + Oxygen <=> FMN + Sulfite + H2O + Formaldehyde (R10206, EC 1.14.14.34, 1.14.14.5). Catalysed by FMN reductase: J151_00453, J151_00978; alkanesulfonate monooxygenase: J151_00977.
L-Methionine <=> L-Methionine S-oxide. L-Methionine + Thioredoxin disulfide + H2O <=> L-Methionine S-oxide + Thioredoxin (R02025, EC 1.8.4.14). Catalysed by L-methionine (R)-S-oxide reductase: J151_03803.
Cob(I)yrinate a,c diamide <=> Adenosyl cobyrinate a,c diamide. Cob(I)yrinate a,c diamide + ATP <=> Adenosyl cobyrinate a,c diamide + Triphosphate (R05220, EC 2.5.1.17). Catalysed by cob(I)alamin adenosyltransferase: J151_00997; cob(I)alamin adenosyltransferase: J151_03374.
1-(5'-Phosphoribosyl)-5-amino-4-imidazolecarboxamide <=> 5-Amino-4-imidazolecarboxyamide. 1-(5'-Phosphoribosyl)-5-amino-4-imidazolecarboxamide + Diphosphate <=> 5-Amino-4-imidazolecarboxyamide + 5-Phospho-alpha-D-ribose 1-diphosphate (R04378, EC 2.4.2.7). Catalysed by adenine phosphoribosyltransferase: J151_02563.
IMP <=> Hypoxanthine. IMP + Diphosphate <=> Hypoxanthine + 5-Phospho-alpha-D-ribose 1-diphosphate (R01132, EC 2.4.2.8). Catalysed by hypoxanthine phosphoribosyltransferase: J151_01479.
Dimethylallyl diphosphate <=> tRNA containing 6-isopentenyladenosine. Dimethylallyl diphosphate + tRNA adenine <=> Diphosphate + tRNA containing 6-isopentenyladenosine (R01122, EC 2.5.1.75). Catalysed by tRNA dimethylallyltransferase: J151_01889.
3-Methyl-2-oxobutanoic acid <=> L-Valine. L-Valine + Pyruvate <=> 3-Methyl-2-oxobutanoic acid + L-Alanine (R01215, EC 2.6.1.66). Catalysed by alanine-synthesizing transaminase: J151_03682.
3-Methyl-2-oxobutanoic acid <=> L-Valine. L-Valine + H2O + NAD+ <=> 3-Methyl-2-oxobutanoic acid + Ammonia + NADH + H+ (R01434, EC 1.4.1.9). Catalysed by leucine dehydrogenase: J151_01495.
3-Methyl-2-oxobutanoic acid <=> [Dihydrolipoyllysine-residue (2-methylpropanoyl)transferase] S-(2-methylpropanoyl)dihydrolipoyllysine. 3-Methyl-2-oxobutanoic acid + Enzyme N6-(lipoyl)lysine <=> [Dihydrolipoyllysine-residue (2-methylpropanoyl)transferase] S-(2-methylpropanoyl)dihydrolipoyllysine + CO2 (R01701, EC 1.2.4.4). Catalysed by 2-oxoisovalerate dehydrogenase E1 component subunit alpha: J151_00570; 2-oxoisovalerate dehydrogenase E1 component subunit beta: J151_00569.
2-Oxobutanoate <=> 2-(alpha-Hydroxypropyl)thiamine diphosphate. 2-Oxobutanoate + Thiamin diphosphate <=> 2-(alpha-Hydroxypropyl)thiamine diphosphate + CO2 (R10996, EC 1.2.4.4). Catalysed by 2-oxoisovalerate dehydrogenase E1 component subunit alpha: J151_00570; 2-oxoisovalerate dehydrogenase E1 component subunit beta: J151_00569.
2-(alpha-Hydroxypropyl)thiamine diphosphate <=> Enzyme N6-(S-propyldihydrolipoyl)lysine. 2-(alpha-Hydroxypropyl)thiamine diphosphate + Enzyme N6-(lipoyl)lysine <=> Enzyme N6-(S-propyldihydrolipoyl)lysine + Thiamin diphosphate (R10997, EC 1.2.4.4). Catalysed by 2-oxoisovalerate dehydrogenase E1 component subunit alpha: J151_00570; 2-oxoisovalerate dehydrogenase E1 component subunit beta: J151_00569.
(S)-3-Methyl-2-oxopentanoic acid <=> L-Isoleucine. L-Isoleucine + NAD+ + H2O <=> (S)-3-Methyl-2-oxopentanoic acid + Ammonia + NADH + H+ (R02196, EC 1.4.1.9). Catalysed by leucine dehydrogenase: J151_01495.
(S)-3-Methyl-2-oxopentanoic acid <=> [Dihydrolipoyllysine-residue (2-methylpropanoyl)transferase] S-(2-methylbutanoyl)dihydrolipoyllysine. (S)-3-Methyl-2-oxopentanoic acid + Enzyme N6-(lipoyl)lysine <=> [Dihydrolipoyllysine-residue (2-methylpropanoyl)transferase] S-(2-methylbutanoyl)dihydrolipoyllysine + CO2 (R04225, EC 1.2.4.4). Catalysed by 2-oxoisovalerate dehydrogenase E1 component subunit alpha: J151_00570; 2-oxoisovalerate dehydrogenase E1 component subunit beta: J151_00569.
(S)-2-Methylbutanoyl-CoA <=> [Dihydrolipoyllysine-residue (2-methylpropanoyl)transferase] S-(2-methylbutanoyl)dihydrolipoyllysine. (S)-2-Methylbutanoyl-CoA + Enzyme N6-(dihydrolipoyl)lysine <=> CoA + [Dihydrolipoyllysine-residue (2-methylpropanoyl)transferase] S-(2-methylbutanoyl)dihydrolipoyllysine (R03174, EC 2.3.1.168). Catalysed by 2-oxoisovalerate dehydrogenase E2 component (dihydrolipoyl transacylase): J151_00567.
alpha-D-Glucose <=> D-Fructose (R00878, EC 5.3.1.5). Catalysed by xylose isomerase: J151_01931, J151_04408.
D-Fructose <=> D-Fructose 6-phosphate. ATP + D-Fructose <=> ADP + D-Fructose 6-phosphate (R00760, EC 2.7.1.4). Catalysed by fructokinase: J151_01710.
D-Fructose 1-phosphate <=> Glycerone phosphate. D-Fructose 1-phosphate <=> Glycerone phosphate + D-Glyceraldehyde (R02568, EC 4.1.2.13). Catalysed by fructose-bisphosphate aldolase, class I: J151_03528.
D-Fructose 1-phosphate <=> D-Fructose 1,6-bisphosphate. ATP + D-Fructose 1-phosphate <=> ADP + D-Fructose 1,6-bisphosphate (R13203, EC 2.7.1.56). Catalysed by 1-phosphofructokinase: J151_02677.
D-Mannose <=> D-Mannose 6-phosphate. Protein N(pi)-phospho-L-histidine + D-Mannose <=> Protein histidine + D-Mannose 6-phosphate (R02630, EC 2.7.1.191). Catalysed by mannose PTS system EIIA component: J151_03162.
D-Fructose <=> D-Fructose 1-phosphate. Protein N(pi)-phospho-L-histidine + D-Fructose <=> Protein histidine + D-Fructose 1-phosphate (R03232, EC 2.7.1.202). Catalysed by fructose PTS system EIIBC or EIIC component: J151_02678.
alpha-D-Glucose <=> beta-D-Glucose (R01602, EC 5.1.3.3). Catalysed by aldose 1-epimerase: J151_01429.
beta-D-Glucose <=> beta-D-Glucose 6-phosphate. ATP + beta-D-Glucose <=> ADP + beta-D-Glucose 6-phosphate (R01600, EC 2.7.1.2). Catalysed by glucokinase: J151_02229, J151_03256, J151_03302.
CTP <=> CMP. CTP + H2O <=> CMP + Diphosphate (R00515, EC 3.6.1.9, 3.6.1.-). Catalysed by nucleoside triphosphate diphosphatase: J151_03251; nucleoside triphosphate pyrophosphatase: J151_02953.
CMP <=> Cytosine. CMP + H2O <=> Cytosine + D-Ribose 5-phosphate (R00510, EC 3.2.2.10). Catalysed by pyrimidine/purine-5'-nucleotide nucleosidase: J151_02852.
CMP <=> Cytidine. CMP + H2O <=> Cytidine + Orthophosphate (R00511, EC 3.1.3.5). Catalysed by 5'-nucleotidase: J151_01748; 5'/3'-nucleotidase: J151_01879.
Uracil <=> Cytosine. Cytosine + H2O <=> Uracil + Ammonia (R00974, EC 3.5.4.1). Catalysed by cytosine/creatinine deaminase: J151_00760.
CDP <=> CMP. ATP + CMP <=> ADP + CDP (R00512, EC 2.7.4.25). Catalysed by CMP/dCMP kinase: J151_02471.
dCTP <=> dUTP. dCTP + H2O <=> dUTP + Ammonia (R02325, EC 3.5.4.13). Catalysed by dCTP deaminase: J151_02922.
dUDP <=> dUMP. ATP + dUMP <=> ADP + dUDP (R02098, EC 2.7.4.9). Catalysed by dTMP kinase: J151_04193.
L-Serine <=> D-Serine (R00589, EC 5.1.1.10). Catalysed by amino-acid racemase: J151_01958.
L-Serine <=> Dehydroalanine. L-Serine <=> Dehydroalanine + H2O (R00590, EC 4.3.1.17). Catalysed by L-serine dehydratase: J151_03222.
L-Serine <=> L-Cysteine. L-Serine + Hydrogen sulfide <=> L-Cysteine + H2O (R00891, EC 4.2.1.22). Catalysed by cystathionine beta-synthase: J151_03789.
L-Serine <=> 5,10-Methylenetetrahydromethanopterin. L-Serine + 5,6,7,8-Tetrahydromethanopterin <=> 5,10-Methylenetetrahydromethanopterin + Glycine + H2O (R09099, EC 2.1.2.1). Catalysed by glycine hydroxymethyltransferase: J151_00866.
N-Acetyl-D-glucosamine <=> N-Acetyl-alpha-D-glucosamine 1-phosphate. N-Acetyl-D-glucosamine + ATP <=> N-Acetyl-alpha-D-glucosamine 1-phosphate + ADP (R08968, EC 2.7.1.162, 2.7.1.-). Catalysed by N-acetylmuramate 1-kinase: J151_03139.
Chitobiose <=> N-Acetyl-D-glucosamine. Chitobiose + H2O <=> 2 N-Acetyl-D-glucosamine (R00022, EC 3.2.1.52). Catalysed by beta-N-acetylhexosaminidase: J151_01478; hexosaminidase: J151_03260.
Uroporphyrinogen I <=> Coproporphyrinogen I. Uroporphyrinogen I <=> Coproporphyrinogen I + 4 CO2 (R04972, EC 4.1.1.37). Catalysed by uroporphyrinogen decarboxylase: J151_03199.
Heme <=> Heme O. Heme + H2O + trans,trans-Farnesyl diphosphate <=> Heme O + Diphosphate (R07411, EC 2.5.1.141). Catalysed by heme o synthase: J151_04057.
Heme O <=> Heme A. Heme O + H2O + 2 Acceptor <=> Heme A + 2 Reduced acceptor (R07412, EC 1.17.99.9). Catalysed by heme a synthase: J151_04058.
L-Proline <=> Hydroxyproline. L-Proline + 2-Oxoglutarate + Oxygen <=> Hydroxyproline + Succinate + CO2 (R01252, EC 1.14.11.2). Catalysed by prolyl 4-hydroxylase: J151_00812, J151_01496.
Hydroxyproline <=> L-1-Pyrroline-3-hydroxy-5-carboxylate. Hydroxyproline + NAD+ <=> L-1-Pyrroline-3-hydroxy-5-carboxylate + NADH + H+ (R03291, EC 1.5.1.2). Catalysed by pyrroline-5-carboxylate reductase: J151_03111.
Hydroxyproline <=> L-1-Pyrroline-3-hydroxy-5-carboxylate. Hydroxyproline + NADP+ <=> L-1-Pyrroline-3-hydroxy-5-carboxylate + NADPH + H+ (R03293, EC 1.5.1.2). Catalysed by pyrroline-5-carboxylate reductase: J151_03111.
L-Proline <=> D-Proline (R01255, EC 5.1.1.4). Catalysed by proline racemase: J151_02395.
alpha-D-Ribose 1-phosphate <=> D-Ribose 5-phosphate (R01057, EC 5.4.2.2). Catalysed by phosphomannomutase / phosphoglucomutase: J151_03764, J151_04091.
UMP <=> UTP. UTP + H2O <=> UMP + Diphosphate (R00662, EC 3.6.1.9, 3.6.1.-). Catalysed by nucleoside triphosphate diphosphatase: J151_03251; nucleoside triphosphate pyrophosphatase: J151_02953; UTP pyrophosphatase: J151_01497.
UMP <=> Uridine. UMP + H2O <=> Uridine + Orthophosphate (R00963, EC 3.1.3.5). Catalysed by 5'-nucleotidase: J151_01748; 5'/3'-nucleotidase: J151_01879.
UMP <=> Uracil. UMP + Diphosphate <=> Uracil + 5-Phospho-alpha-D-ribose 1-diphosphate (R00966, EC 2.4.2.9). Catalysed by uracil phosphoribosyltransferase: J151_02698.
UMP <=> Uracil. UMP + H2O <=> Uracil + D-Ribose 5-phosphate (R12955, EC 3.2.2.10). Catalysed by pyrimidine/purine-5'-nucleotide nucleosidase: J151_02852.
Riboflavin <=> FMN. FMN + H2O <=> Riboflavin + Orthophosphate (R00548, EC 3.1.3.102, 3.1.3.2). Catalysed by 4-phytase / acid phosphatase: J151_00678, J151_00938, J151_04311; acid phosphatase (class A): J151_04553; FMN hydrolase / 5-amino-6-(5-phospho-D-ribitylamino)uracil phosphatase: J151_04164.
Thiamin diphosphate <=> Thiamin monophosphate. Thiamin diphosphate + H2O <=> Thiamin monophosphate + Orthophosphate (R00615, EC 3.6.1.-). Catalysed by ribosome biogenesis GTPase / thiamine phosphate phosphatase: J151_03681.
Thiamin diphosphate <=> Thiamin triphosphate. Thiamin diphosphate + ADP <=> Thiamin triphosphate + AMP (R11319, EC 2.7.4.3). Catalysed by adenylate kinase: J151_03621.
1-Phosphatidyl-D-myo-inositol <=> Inositol 1-phosphate. 1-Phosphatidyl-D-myo-inositol + H2O <=> Inositol 1-phosphate + 1,2-Diacyl-sn-glycerol (R03332, EC 3.1.4.3). Catalysed by phospholipase C: J151_01150, J151_03342.
Inositol 1-phosphate <=> myo-Inositol. Inositol 1-phosphate + H2O <=> myo-Inositol + Orthophosphate (R01185, EC 3.1.3.25). Catalysed by myo-inositol-1(or 4)-monophosphatase: J151_02557.
Menaquinone <=> Menaquinol. Menaquinone + H+ + NADH <=> Menaquinol + NAD+ (R02964, EC 1.6.5.2). Catalysed by NAD(P)H dehydrogenase (quinone): J151_00203, J151_02393; NAD(P)H dehydrogenase (quinone): J151_01062, J151_03893; NAD(P)H dehydrogenase (quinone): J151_00458.
4-Hydroxybenzoate <=> 4-Hydroxybenzaldehyde. 4-Hydroxybenzaldehyde + NAD+ + H2O <=> 4-Hydroxybenzoate + NADH + H+ (R01293, EC 1.2.1.28). Catalysed by benzaldehyde dehydrogenase (NAD): J151_00475.
4-Hydroxybenzoate <=> 3,4-Dihydroxybenzoate. 4-Hydroxybenzoate + Oxygen + NADPH + H+ <=> 3,4-Dihydroxybenzoate + NADP+ + H2O (R01298, EC 1.14.13.2). Catalysed by p-hydroxybenzoate 3-monooxygenase: J151_00477.
2-Polyprenyl-6-methoxyphenol <=> 2-Polyprenyl-6-methoxy-1,4-benzoquinone. 2-Polyprenyl-6-methoxyphenol + Oxygen <=> 2-Polyprenyl-6-methoxy-1,4-benzoquinone + H2O (R08773, EC 1.14.13.-). Catalysed by 2-octaprenyl-6-methoxyphenol hydroxylase: J151_00999.
